bin_010 (David-Lee86/min-com-choc): L-proline degradation I
Organism: an organism or community that the file does not name
3 reactions and 4 genes.

- an electron-transfer quinone + L-proline => an electron-transfer quinol + H+ + (S)-1-pyrroline-5-carboxylate in the cytosol. RXN-14903, encoded by (bin_010_contig13_193642_195036_-) or (bin_010_contig13_191666_192196_-) or (bin_010_contig13_192097_193599_-) or (bin_010_contig13_195036_195383_-).
- H+ + H2O + (S)-1-pyrroline-5-carboxylate <=> L-glutamate-5-semialdehyde in the cytosol. L-glutamate 5-semialdehyde dehydratase (spontaneous), no gene assigned.
- L-glutamate-5-semialdehyde + H2O + NAD+ => L-glutamate + NADH + 2 H+ in the cytosol. L-Glutamate 5-semialdehyde:NAD+ oxidoreductase, encoded by (bin_010_contig13_193642_195036_-) or (bin_010_contig13_191666_192196_-) or (bin_010_contig13_192097_193599_-) or (bin_010_contig13_195036_195383_-).